SRR9206179.asm1 (Gibbons-Lab/2021_microbiome_course_data): Cholesterol degradation
Organism: an organism or community that the file does not name
29 reactions and 2 genes.
The model file names no subsystems; reactions are grouped by the subsystem or pathway that their identifiers have in BiGG, VMH, KEGG or MetaCyc, so a group may be only a fragment of its pathway.

1. MNXR19104
   Chsterol c + NAD+ => Cholest-4-en-3-one + H+ + NADH  (cytosol)
   Genes: k141_66_25

2. MNXR19061
   Cholest-4-en-3-one + NADH + O2 => H+ + H2O + 26-Hydroxycholest-4-en-3-one + NAD+  (cytosol)

3. CYP2
   26-Hydroxycholest-4-en-3-one + NAD+ => H+ + NADH + 26-Oxocholest-4-en-3-one  (cytosol)

4. CYP3
   H+ + NADH + O2 + 26-Oxocholest-4-en-3-one => 26-Carboxycholest-4-en-3-one + H2O + NAD+  (cytosol)

5. MNXR86378
   ATP + 26-Carboxycholest-4-en-3-one + CoA + 3 H+ => ADP + CoA-cholest-4-en-3-one C8 side chain + Phosphate  (cytosol)

6. MNXR87732
   CoA-cholest-4-en-3-one C8 side chain + FAD => CoA-24-ene-cholest-4-en-3-one C8 side chain + FADH2  (cytosol)

7. ECHA191
   CoA-24-ene-cholest-4-en-3-one C8 side chain + H2O <=> CoA-24-hydroxy-cholest-4-en-3-one C8 side chain  (cytosol)

8. FADB2
   CoA-24-hydroxy-cholest-4-en-3-one C8 side chain + NAD+ => H+ + NADH + CoA-24-one-cholest-4-en-3-one C8 side chain  (cytosol)

9. MNXR76950
   CoA + CoA-24-one-cholest-4-en-3-one C8 side chain => CoA-cholest-4-en-3-one C5 side chain + Propanoyl-CoA  (cytosol)

10. MNXR87732
   CoA-cholest-4-en-3-one C5 side chain + FAD => CoA-22-ene-cholest-4-en-3-one C5 side chain + FADH2  (cytosol)

11. ECHA192
   CoA-22-ene-cholest-4-en-3-one C5 side chain + H2O <=> CoA-22-hydroxy-cholest-4-en-3-one C5 side chain  (cytosol)

12. FADB3
   CoA-22-hydroxy-cholest-4-en-3-one C5 side chain + NAD+ => H+ + NADH + CoA-22-one-cholest-4-en-3-one C5 side chain  (cytosol)

13. MNXR22325
   CoA + CoA-22-one-cholest-4-en-3-one C5 side chain => Acetyl-CoA + CoA-cholest-4-en-3-one C3 side chain  (cytosol)

14. MNXR87738
   CoA-cholest-4-en-3-one C3 side chain + FAD + H+ => CoA-20-ene-cholest-4-en-3-one C5 side chain + FADH2  (cytosol)

15. ECHA193
   CoA-20-ene-cholest-4-en-3-one C5 side chain + H2O <=> CoA-20-hydroxy-cholest-4-en-3-one C5 side chain  (cytosol)

16. MNXR76960
   CoA-20-hydroxy-cholest-4-en-3-one C5 side chain => Androst-4-ene-3,17-dione + 4 H+ + Propanoyl-CoA  (cytosol)

17. MNXR85993
   Androst-4-ene-3,17-dione + NAD+ => Androsta-1,4-diene-3,17-dione + H+ + NADH  (cytosol)

18. R09860
   Androsta-1,4-diene-3,17-dione + H+ + NADH + O2 => 9alpha-Hydroxyandrosta-1,4-diene-3,17-dione + H2O + NAD+  (cytosol)

19. MNXR19078
   9alpha-Hydroxyandrosta-1,4-diene-3,17-dione => Secophenol  (cytosol)

20. MNXR75761
   Secophenol + Reduced FMN + O2 => 3,4-Dihydroxy-9,10-secoandrosta-1,3,5(10)-triene-9,17-dione + FMN C17H19N4O9P + H2O  (cytosol)

21. R04597
   3,4-Dihydroxy-9,10-secoandrosta-1,3,5(10)-triene-9,17-dione + O2 => 9,10-disecoandrosta-1(10),2-dien-4-oate  (cytosol)

22. MNXR76953
   9,10-disecoandrosta-1(10),2-dien-4-oate + H2O => (2Z,4Z)-2-Hydroxyhexa-2,4-dienoic acid + 3-[(3aS,4S,7aS)-7a-Methyl-1,5-dioxo-octahydro-1H-inden-4-yl]propanoic acid  (cytosol)

23. R09960
   H2O + (2Z,4Z)-2-Hydroxyhexa-2,4-dienoic acid => 4-Hydroxy-2-oxohexanoic acid + H+  (cytosol)

24. MNXR22341
   ATP + CoA + 3 H+ + 3-[(3aS,4S,7aS)-7a-Methyl-1,5-dioxo-octahydro-1H-inden-4-yl]propanoic acid => AMP + 3-[(3aS,4S,7aS)-7a-Methyl-1,5-dioxo-octahydro-1H-inden-4-yl]propanoyl-CoA; + Diphosphate  (cytosol)
   Genes: k141_61_123

25. HIPB
   H+ + 3-[(3aS,4S,7aS)-7a-Methyl-1,5-dioxo-octahydro-1H-inden-4-yl]propanoyl-CoA; + NADH => 5-hydroxy-3-[(3aS,4S,5R,7aS)-7a-methyl-1,5-dioxo-octahydro-1H-inden-4-yl]propanoyl-CoA + NAD+  (cytosol)

26. MNXR87739
   5-hydroxy-3-[(3aS,4S,5R,7aS)-7a-methyl-1,5-dioxo-octahydro-1H-inden-4-yl]propanoyl-CoA + FAD => FADH2 + (2E)-3-[(3aS,4S,5R,7aS)-5-hydroxy-7a-methyl-1-oxo-octahydro-1H-inden-4-yl]prop-2-enoyl-CoA  (cytosol)

27. MNXR84970
   H2O + (2E)-3-[(3aS,4S,5R,7aS)-5-hydroxy-7a-methyl-1-oxo-octahydro-1H-inden-4-yl]prop-2-enoyl-CoA => 3-[(3aS,4S,5R,7aS)-5-hydroxy-7a-methyl-1-oxo-octahydro-1H-inden-4-yl]-3-hydroxypropanoyl-CoA  (cytosol)

28. MNXR22345
   3-[(3aS,4S,5R,7aS)-5-hydroxy-7a-methyl-1-oxo-octahydro-1H-inden-4-yl]-3-hydroxypropanoyl-CoA + NAD+ => H+ + 3-[(3aS,4S,5R,7aS)-5-hydroxy-7a-methyl-1-oxo-octahydro-1H-inden-4-yl]-3-oxopropanoyl-CoA + NADH  (cytosol)

29. HIAA
   H2O + 3-[(3aS,4S,5R,7aS)-5-hydroxy-7a-methyl-1-oxo-octahydro-1H-inden-4-yl]-3-oxopropanoyl-CoA => Acetyl-CoA + 3-[(3aS,4S,5R,7aS)-5-hydroxy-7a-methyl-1-oxo-octahydro-1H-indene-4-carboxylate  (cytosol)

Genes: k141_66_25, k141_61_123